Organism: Homo sapiens
Category: Metabolite Pathway / Metabolic

## Summary
A triglyceride (TG, triacylglycerol, TAG, or triacylglyceride) is an ester derived from glycerol and three fatty acids. Triglycerides are the main constituents of body fat in humans and other animals, as well as vegetable fat. They are also present in the blood to enable the bidirectional transference of adipose fat and blood glucose from the liver, and are a major component of human skin oils. (Wikipedia) De novo biosynthesis of triglycerides is also known as the phosphatidic acid pathway, and it is mainly associated with the liver and adipose tissue. All membrane-localized enzymes are coloured dark green in the image. First, dihydroxyacetone phosphate (or glycerone phosphate) from glycolysis is used by the cytosolic enzyme glycerol-3-phosphate dehydrogenase [NAD(+)] to synthesize sn-glycerol 3-phosphate. Second, the mitochondrial outer membrane enzyme glycerol-3-phosphate acyltransferase esterifies an acyl-group to the sn-1 position of sn-glycerol 3-phosphate to form 1-acyl-sn-glycerol 3-phosphate (lysophosphatidic acid or LPA). The next three steps are localized to the endoplasmic reticulum membrane. The enzyme 1-acyl-sn-glycerol-3-phosphate acyltransferase converts LPA into phosphatidic acid (1,2-diacyl-sn-glycerol 3-phosphate) by esterifying an acyl-group to the sn-2 position of the glycerol backbone. Next, magnesium-dependent phosphatidate phosphatase catalyzes the conversion of phosphatidic acid into diacylglycerol. Last, the enzyme diacylglycerol O-acyltransferase synthesizes triacylglycerol from diacylglycerol and a fatty acyl-CoA.

## Reactions
1. NADH + Dihydroxyacetone phosphate + Hydrogen Ion => NAD + Glycerol 3-phosphate; catalyst: Glycerol-3-phosphate dehydrogenase [NAD(+)], cytoplasmic (GPD1)
2. Dihomo-gamma-Linolenoyl-CoA + Glycerol 3-phosphate => Coenzyme A + LPA(20:3(8Z,11Z,14Z)/0:0); catalyst: Glycerol-3-phosphate acyltransferase 1, mitochondrial (GPAM)
3. Docosadienoyl-CoA + LPA(20:3(8Z,11Z,14Z)/0:0) => Coenzyme A + PA(20:3(8Z,11Z,14Z)/22:2(13Z,16Z)); catalyst: 1-acyl-sn-glycerol-3-phosphate acyltransferase alpha (AGPAT1)
4. Water + PA(20:3(8Z,11Z,14Z)/22:2(13Z,16Z)) => DG(20:3(8Z,11Z,14Z)/22:2(13Z,16Z)/0:0) + Phosphate; catalyst: Phosphatidate phosphatase LPIN1 (LPIN1)
5. Eicosapentaenoyl-CoA + DG(20:3(8Z,11Z,14Z)/22:2(13Z,16Z)/0:0) => TG(20:3(8Z,11Z,14Z)/22:2(13Z,16Z)/20:5(5Z,8Z,11Z,14Z,17Z)) + Coenzyme A; catalyst: Diacylglycerol O-acyltransferase 1 (DGAT1)

## Linked pathways
Glycolysis via Dihydroxyacetone phosphate

## Proteins
Glycerol-3-phosphate acyltransferase 1, mitochondrial (GPAM, Q9HCL2); Glycerol-3-phosphate dehydrogenase [NAD(+)], cytoplasmic (GPD1, P21695); 1-acyl-sn-glycerol-3-phosphate acyltransferase alpha (AGPAT1, Q99943); Diacylglycerol O-acyltransferase 1 (DGAT1, O75907); Phosphatidate phosphatase LPIN1 (LPIN1, Q14693)

## Metabolites
Coenzyme A; DG(20:3(8Z,11Z,14Z)/22:2(13Z,16Z)/0:0); Dihomo-gamma-Linolenoyl-CoA; Dihydroxyacetone phosphate; Docosadienoyl-CoA; Eicosapentaenoyl-CoA; Glycerol 3-phosphate; Hydrogen Ion; LPA(20:3(8Z,11Z,14Z)/0:0); NAD; NADH; PA(20:3(8Z,11Z,14Z)/22:2(13Z,16Z)); Phosphate; TG(20:3(8Z,11Z,14Z)/22:2(13Z,16Z)/20:5(5Z,8Z,11Z,14Z,17Z)); Water

## References
PMID 18238778, PMID 21873652, PMID 16214399, PMID 8944226, PMID 24549054, PMID 7772607, PMID 14702039, PMID 17974005

Pathway: De Novo Triacylglycerol Biosynthesis TG(20:3(8Z,11Z,14Z)/22:2(13Z,16Z)/20:5(5Z,8Z,11Z,14Z,17Z)) (SMP0035191, PW036093)